One subsystem of AGORA2 Bacillus cereus str Schrouff, a genome-scale metabolic model of Bacillus cereus str Schrouff, version 2.01: 12 reactions and 25 genes.

1. Acetyl-CoA:acetoacetyl-CoA transferase, reversible, EC 2.8.3.8
   Acetoacetyl-CoA + Acetate <=> Acetoacetate + Acetyl-CoA  (cytosol)
   Genes: IAW_RS13535 and IAW_RS13530

2. (R)-3-Hydroxybutanoate:NAD+ oxidoreductase, EC 1.1.1.30
   (R)-3-hydroxybutyrate + Nicotinamide adenine dinucleotide <=> Acetoacetate + proton + Nicotinamide adenine dinucleotide - reduced  (cytosol)
   Genes: IAW_RS04270 or WP_000258453.1

3. acetoin dehydrogenase complex, EC 2.3.1.190
   (R)-Acetoin + Coenzyme A + Nicotinamide adenine dinucleotide <=> Acetaldehyde + Acetyl-CoA + proton + Nicotinamide adenine dinucleotide - reduced  (cytosol)
   Genes: IAW_RS10825 and IAW_RS10830 and IAW_RS10820 and IAW_RS10835

4. Acetyl-CoA:butyrate-CoA transferase, reversible, EC 2.8.3.8
   Acetate + Butanoyl-CoA <=> Acetyl-CoA + Butyrate  (cytosol)
   Genes: IAW_RS13530 and IAW_RS13535

5. Butyrate kinase, reversible, EC 2.7.2.7
   ATP + Butyrate <=> ADP + Butanoyl phosphate  (cytosol)
   Genes: WP_000115782.1 or IAW_RS03600

6. acetolactate decarboxylase, EC 4.1.1.5
   (S)-2-Acetolactate + proton => (R)-Acetoin + Carbon dioxide  (cytosol)
   Genes: IAW_RS19915 or WP_016078057.1

7. R R butanediol dehydrogenase, EC 1.1.1.4
   R R 2 3 Butanediol + Nicotinamide adenine dinucleotide <=> (R)-Acetoin + proton + Nicotinamide adenine dinucleotide - reduced  (cytosol)
   Genes: IAW_RS28080 or WP_000645827.1

8. Hydroxymethylglutaryl-CoA lyase, EC 4.1.3.4
   Hydroxymethylglutaryl-CoA => Acetoacetate + Acetyl-CoA  (cytosol)
   Genes: WP_000775428.1 or IAW_RS12205

9. acetoacetyl-CoA reductase reversible
   Acetoacetyl-CoA + proton + Nicotinamide adenine dinucleotide phosphate - reduced => (S)-3-hydroxybutanoyl-CoA(4-) + Nicotinamide adenine dinucleotide phosphate  (cytosol)
   Genes: (WP_000538876.1 or IAW_RS23560) or (IAW_RS23560 or WP_000538876.1)

10. (S,S)-Butane-2,3-diol:NAD+ oxidoreductase, EC 1.1.1.76
   (S,S)-2,3-Butanediol + Nicotinamide adenine dinucleotide <=> (S)-Acetoin + proton + Nicotinamide adenine dinucleotide - reduced  (cytosol)
   Genes: IAW_RS28080

11. acyl-CoA dehydrogenase (butanoyl-CoA), EC 1.3.8.1
   crotonoyl-CoA(4-) + proton + Nicotinamide adenine dinucleotide - reduced <=> Butanoyl-CoA + Nicotinamide adenine dinucleotide  (cytosol)
   Genes: IAW_RS23555 or IAW_RS25545 or IAW_RS21945 or IAW_RS13315 or IAW_RS09295 or IAW_RS23550

12. acyl-CoA dehydrogenase (butanoyl-CoA)
   Butanoyl-CoA + Flavin adenine dinucleotide oxidized => crotonoyl-CoA(4-) + Flavin adenine dinucleotide reduced  (cytosol)
   Genes: IAW_RS12220

Genes: IAW_RS13535, IAW_RS13530, IAW_RS19915, WP_016078057.1, IAW_RS23555, IAW_RS25545, IAW_RS21945, IAW_RS13315, IAW_RS09295, IAW_RS23550, IAW_RS12220, IAW_RS10825, IAW_RS10830, IAW_RS10820, IAW_RS10835, IAW_RS04270, WP_000258453.1, IAW_RS28080, WP_000645827.1, WP_000115782.1, IAW_RS03600, WP_000775428.1, IAW_RS12205, WP_000538876.1, IAW_RS23560

Subsystem: Butanoate metabolism